L-lysine degradation I in an organism or community that the file does not name
Subsystem of MGYG000318321.gff (ParkinsonLab/ChickenGIT_modeling), a genome-scale metabolic model of an organism or community that the file does not name. It holds 3 reactions and 1 gene.

1. L-lysine carboxy-lyase (cadaverine-forming) (rxn00322_c0), EC 4.1.1.18
   H+ + L-Lysine → CO2 + Cadaverine  (cytosol)
   KEGG R00462; MetaNetX MNXR101256

2. 3-aminopropanal:NAD+ oxidoreductase (rxn00653_c0), EC 1.2.1.3, 1.1.1.70
   2 H+ + NADH + beta-Alanine ⇌ H2O + NAD + 3-Aminopropanal  (cytosol)
   Genes: MGYG000318321_12_8713_6134
   KEGG R00904; MetaNetX MNXR95748

3. 4-aminobutanal:NAD+ 1-oxidoreductase (rxn01851_c0), EC 1.2.1.3, 1.1.1.70
   H2O + NAD + 4-Aminobutanal → 2 H+ + NADH + GABA  (cytosol)
   Genes: MGYG000318321_12_8713_6134
   KEGG R02549; MetaNetX MNXR95191